Carbon metabolism - Yersinia enterocolitica WA
KEGG pathway yew01200
Organism: Yersinia enterocolitica WA (Prokaryotes > Bacteria > Enterobacteria > Yersinia)
Genes are placed on KEGG's reference pathway by orthology. The organism may not use every step.
Class: Pathway map

Carbon metabolism is the most basic aspect of life. This map presents an overall view of central carbon metabolism, where the number of carbons is shown for each compound denoted by a circle, excluding a cofactor (CoA, CoM, THF, or THMPT) that is replaced by an asterisk. The map contains carbon utilization pathways of glycolysis (map00010), pentose phosphate pathway (map00030), and citrate cycle (map00020), and six known carbon fixation pathways (map00710 and map00720) as well as some pathways of methane metabolism (map00680). The six carbon fixation pathways are: (1) reductive pentose phosphate cycle (Calvin cycle) in plants and cyanobacteria that perform oxygenic photosynthesis, (2) reductive citrate cycle in photosynthetic green sulfur bacteria and some chemolithoautotrophs, (3) 3-hydroxypropionate bi-cycle in photosynthetic green nonsulfur bacteria, two variants of 4-hydroxybutyrate pathways in Crenarchaeota called (4) hydroxypropionate-hydroxybutyrate cycle and (5) dicarboxylate-hydroxybutyrate cycle, and (6) reductive acetyl-CoA pathway in methanogenic bacteria.

## Pentose phosphate pathway (Pentose phosphate cycle) (module M00004, complete in this genome)
1. beta-D-Glucose 6-phosphate => D-Glucono-1,5-lactone 6-phosphate. beta-D-Glucose 6-phosphate + NADP+ <=> D-Glucono-1,5-lactone 6-phosphate + NADPH + H+ (R02736, EC 1.1.1.363, 1.1.1.49). Catalysed by glucose-6-phosphate 1-dehydrogenase: zwf (CH47_1736). Alternatively: beta-D-Glucose 6-phosphate + NAD+ <=> D-Glucono-1,5-lactone 6-phosphate + NADH + H+ (R10907, EC 1.1.1.363). Catalysed by glucose-6-phosphate 1-dehydrogenase: zwf.
2. D-Glucono-1,5-lactone 6-phosphate => 6-Phospho-D-gluconate. D-Glucono-1,5-lactone 6-phosphate + H2O <=> 6-Phospho-D-gluconate (R02035, EC 3.1.1.31). Catalysed by 6-phosphogluconolactonase: CH47_2263, CH47_4015.
3. 6-Phospho-D-gluconate => D-Ribulose 5-phosphate. 6-Phospho-D-gluconate + NADP+ <=> D-Ribulose 5-phosphate + CO2 + NADPH + H+ (R01528, EC 1.1.1.44). Catalysed by 6-phosphogluconate dehydrogenase: gnd (CH47_2124). Alternatively: 6-Phospho-D-gluconate + NAD+ <=> D-Ribulose 5-phosphate + CO2 + NADH + H+ (R10221, EC 1.1.1.343). Catalysed by 6-phosphogluconate dehydrogenase: gnd.
4. D-Ribulose 5-phosphate <=> D-Xylulose 5-phosphate (R01529, EC 5.1.3.1). Catalysed by ribulose-phosphate 3-epimerase: rpe (CH47_3761).
5. From the product of step 3: D-Ribulose 5-phosphate <=> D-Ribose 5-phosphate. D-Ribose 5-phosphate <=> D-Ribulose 5-phosphate (R01056, EC 5.3.1.6). Catalysed by ribose 5-phosphate isomerase A: rpiA (CH47_150).
6. D-Ribose 5-phosphate + D-Xylulose 5-phosphate <=> Sedoheptulose 7-phosphate + D-Glyceraldehyde 3-phosphate. Sedoheptulose 7-phosphate + D-Glyceraldehyde 3-phosphate <=> D-Ribose 5-phosphate + D-Xylulose 5-phosphate (R01641, EC 2.2.1.1). Catalysed by transketolase: tkt (CH47_136), CH47_2663, CH47_2664.
7. Sedoheptulose 7-phosphate + D-Glyceraldehyde 3-phosphate <=> D-Erythrose 4-phosphate + D-Fructose 6-phosphate (R08575, EC 2.2.1.2). Catalysed by transaldolase: tal (CH47_2876).
8. D-Erythrose 4-phosphate + D-Xylulose 5-phosphate <=> D-Fructose 6-phosphate + D-Glyceraldehyde 3-phosphate. D-Fructose 6-phosphate + D-Glyceraldehyde 3-phosphate <=> D-Erythrose 4-phosphate + D-Xylulose 5-phosphate (R01067, EC 2.2.1.1). Catalysed by transketolase: tkt, CH47_2663, CH47_2664.
9. D-Fructose 6-phosphate <=> alpha-D-Glucose 6-phosphate. alpha-D-Glucose 6-phosphate <=> D-Fructose 6-phosphate (R13199, EC 5.3.1.9). Catalysed by glucose-6-phosphate isomerase: pgi (CH47_3866).
10. alpha-D-Glucose 6-phosphate <=> beta-D-Glucose 6-phosphate (R02739, EC 5.3.1.9). Catalysed by glucose-6-phosphate isomerase: pgi.

## Glycolysis (Embden-Meyerhof pathway), glucose => pyruvate (module M00001, complete in this genome)
1. alpha-D-Glucose => alpha-D-Glucose 6-phosphate. ATP + alpha-D-Glucose <=> ADP + alpha-D-Glucose 6-phosphate (R01786, EC 2.7.1.2). Catalysed by glucokinase: glk (CH47_626).
2. alpha-D-Glucose 6-phosphate <=> D-Fructose 6-phosphate. Reaction R13199 (pgi), as in step 9 of module M00004.
3. D-Fructose 6-phosphate => D-Fructose 1,6-bisphosphate. ATP + D-Fructose 6-phosphate <=> ADP + D-Fructose 1,6-bisphosphate (R00756, EC 2.7.1.11). Catalysed by 6-phosphofructokinase 1: pfkA (CH47_3407).
4. D-Fructose 1,6-bisphosphate <=> Glycerone phosphate + D-Glyceraldehyde 3-phosphate (R01068, EC 4.1.2.13). Catalysed by fructose-bisphosphate aldolase, class II: fbaA (CH47_145).
5. Glycerone phosphate <=> D-Glyceraldehyde 3-phosphate. D-Glyceraldehyde 3-phosphate <=> Glycerone phosphate (R01015, EC 5.3.1.1). Catalysed by triosephosphate isomerase (TIM): tpiA (CH47_3405).
6. D-Glyceraldehyde 3-phosphate <=> 3-Phospho-D-glyceroyl phosphate. D-Glyceraldehyde 3-phosphate + Orthophosphate + NAD+ <=> 3-Phospho-D-glyceroyl phosphate + NADH + H+ (R01061, EC 1.2.1.12). Catalysed by glyceraldehyde 3-phosphate dehydrogenase (phosphorylating): gap (CH47_1692).
7. 3-Phospho-D-glyceroyl phosphate <=> 3-Phospho-D-glycerate. ATP + 3-Phospho-D-glycerate <=> ADP + 3-Phospho-D-glyceroyl phosphate (R01512, EC 2.7.2.3). Catalysed by phosphoglycerate kinase: pgk (CH47_144).
8. 3-Phospho-D-glycerate <=> 2-Phospho-D-glycerate. 2-Phospho-D-glycerate <=> 3-Phospho-D-glycerate (R01518, EC 5.4.2.11, 5.4.2.12). Catalysed by 2,3-bisphosphoglycerate-dependent phosphoglycerate mutase: gpmA (CH47_2280); 2,3-bisphosphoglycerate-independent phosphoglycerate mutase: gpmI (CH47_3419); 2,3-bisphosphoglycerate-dependent phosphoglycerate mutase: CH47_2883.
9. 2-Phospho-D-glycerate <=> Phosphoenolpyruvate. 2-Phospho-D-glycerate <=> Phosphoenolpyruvate + H2O (R00658, EC 4.2.1.11). Catalysed by enolase 1/2/3: eno (CH47_2738).
10. Phosphoenolpyruvate => Pyruvate. ATP + Pyruvate <=> ADP + Phosphoenolpyruvate (R00200, EC 2.7.1.40). Catalysed by pyruvate kinase: pyk (CH47_1600), pyk (CH47_1738).

## Citrate cycle (TCA cycle, Krebs cycle) (module M00009, complete in this genome)
1. Acetyl-CoA + Oxaloacetate <=> Citrate. Citrate + CoA <=> Acetyl-CoA + H2O + Oxaloacetate (R00351, EC 2.3.3.1). Catalysed by citrate synthase: gltA (CH47_2309).
2. Citrate => Isocitrate. Citrate <=> cis-Aconitate + H2O (R01325, EC 4.2.1.3). Catalysed by aconitate hydratase 2 / 2-methylisocitrate dehydratase: acnB (CH47_2780); aconitate hydratase A / 2-methylisocitrate dehydratase: acnA (CH47_1402). Then: Isocitrate <=> cis-Aconitate + H2O (R01900, EC 4.2.1.3). Catalysed by aconitate hydratase 2 / 2-methylisocitrate dehydratase: acnB; aconitate hydratase A / 2-methylisocitrate dehydratase: acnA. Alternatively: Citrate <=> Isocitrate (R01324, EC 4.2.1.3). Catalysed by aconitate hydratase 2 / 2-methylisocitrate dehydratase: acnB; aconitate hydratase A / 2-methylisocitrate dehydratase: acnA.
3. Isocitrate => 2-Oxoglutarate. Isocitrate + NADP+ <=> Oxalosuccinate + NADPH + H+ (R01899, EC 1.1.1.42). Catalysed by isocitrate dehydrogenase: icd (CH47_1122). Then: Oxalosuccinate <=> 2-Oxoglutarate + CO2 (R00268, EC 1.1.1.42). Catalysed by isocitrate dehydrogenase: icd. Alternatively: Isocitrate + NADP+ <=> 2-Oxoglutarate + CO2 + NADPH + H+ (R00267, EC 1.1.1.42). Catalysed by isocitrate dehydrogenase: icd.
4. 2-Oxoglutarate + Enzyme N6-(lipoyl)lysine => [Dihydrolipoyllysine-residue succinyltransferase] S-succinyldihydrolipoyllysine. 2-Oxoglutarate + Thiamin diphosphate <=> 3-Carboxy-1-hydroxypropyl-ThPP + CO2 (R00621, EC 1.2.4.2). Catalysed by 2-oxoglutarate dehydrogenase E1 component: sucA (CH47_2304). Then: 3-Carboxy-1-hydroxypropyl-ThPP + Enzyme N6-(lipoyl)lysine <=> [Dihydrolipoyllysine-residue succinyltransferase] S-succinyldihydrolipoyllysine + Thiamin diphosphate (R03316, EC 1.2.4.2). Catalysed by 2-oxoglutarate dehydrogenase E1 component: sucA. Alternatively: 2-Oxoglutarate + Enzyme N6-(lipoyl)lysine <=> [Dihydrolipoyllysine-residue succinyltransferase] S-succinyldihydrolipoyllysine + CO2 (R01700, EC 1.2.4.2). Catalysed by 2-oxoglutarate dehydrogenase E1 component: sucA.
5. [Dihydrolipoyllysine-residue succinyltransferase] S-succinyldihydrolipoyllysine => Succinyl-CoA + Enzyme N6-(dihydrolipoyl)lysine. Succinyl-CoA + Enzyme N6-(dihydrolipoyl)lysine <=> CoA + [Dihydrolipoyllysine-residue succinyltransferase] S-succinyldihydrolipoyllysine (R02570, EC 2.3.1.61). Catalysed by 2-oxoglutarate dehydrogenase E2 component (dihydrolipoamide succinyltransferase): sucB (CH47_2303).
6. Enzyme N6-(dihydrolipoyl)lysine => Enzyme N6-(lipoyl)lysine. Enzyme N6-(dihydrolipoyl)lysine + NAD+ <=> Enzyme N6-(lipoyl)lysine + NADH + H+ (R07618, EC 1.8.1.4). Catalysed by dihydrolipoyl dehydrogenase: lpdA (CH47_2783), CH47_3366.
7. Succinyl-CoA <=> Succinate. ATP + Succinate + CoA <=> ADP + Orthophosphate + Succinyl-CoA (R00405, EC 6.2.1.5). Catalysed by succinyl-CoA synthetase alpha subunit: sucD (CH47_2301); succinyl-CoA synthetase beta subunit: sucC (CH47_2302).
8. Succinate <=> Fumarate. Quinone + Succinate <=> Hydroquinone + Fumarate (R02164, EC 1.3.5.1). Catalysed by succinate dehydrogenase flavoprotein subunit: sdhA (CH47_2306); succinate dehydrogenase iron-sulfur subunit: sdhB (CH47_2305); succinate dehydrogenase cytochrome b subunit: sdhC (CH47_2308); succinate dehydrogenase membrane anchor subunit: sdhD (CH47_2307); succinate dehydrogenase flavoprotein subunit: frdA (CH47_3110); succinate dehydrogenase iron-sulfur subunit: frdB (CH47_3111); succinate dehydrogenase subunit C: frdC (CH47_3112); succinate dehydrogenase subunit D: frdD (CH47_3113).
9. Fumarate <=> (S)-Malate. (S)-Malate <=> Fumarate + H2O (R01082, EC 4.2.1.2). Catalysed by fumarate hydratase, class I: fumA (CH47_2671), fumB (CH47_3695); fumarate hydratase, class II: fumC (CH47_1452).
10. (S)-Malate <=> Oxaloacetate. (S)-Malate + NAD+ <=> Oxaloacetate + NADH + H+ (R00342, EC 1.1.1.37). Catalysed by malate dehydrogenase: mdh (CH47_3061).

## Glyoxylate cycle (module M00012, complete in this genome)
1. Acetyl-CoA + Oxaloacetate <=> Citrate. Reaction R00351 (gltA), as in step 1 of module M00009.
2. Citrate => cis-Aconitate. Reaction R01325 (acnB, acnA), as in step 2 of module M00009.
3. cis-Aconitate => Isocitrate. Reaction R01900 (acnB, acnA), as in step 2 of module M00009.
4. Isocitrate => Glyoxylate. Isocitrate <=> Succinate + Glyoxylate (R00479, EC 4.1.3.1). Catalysed by isocitrate/methylisocitrate lyase: aceA (CH47_3860).
5. Acetyl-CoA + Glyoxylate <=> (S)-Malate. (S)-Malate + CoA <=> Acetyl-CoA + H2O + Glyoxylate (R00472, EC 2.3.3.9). Catalysed by malate synthase: aceB (CH47_3859).
6. (S)-Malate <=> Oxaloacetate. Reaction R00342 (mdh), as in step 10 of module M00009.

## Entner-Doudoroff pathway, glucose-6P => glyceraldehyde-3P + pyruvate (module M00008, complete in this genome)
1. beta-D-Glucose 6-phosphate => D-Glucono-1,5-lactone 6-phosphate. Reaction R02736 (zwf), as in step 1 of module M00004.
2. D-Glucono-1,5-lactone 6-phosphate => 6-Phospho-D-gluconate. Reaction R02035 (CH47_2263, CH47_4015), as in step 2 of module M00004.
3. 6-Phospho-D-gluconate => 2-Dehydro-3-deoxy-6-phospho-D-gluconate. 6-Phospho-D-gluconate <=> 2-Dehydro-3-deoxy-6-phospho-D-gluconate + H2O (R02036, EC 4.2.1.12). Catalysed by phosphogluconate dehydratase: edd (CH47_786).
4. 2-Dehydro-3-deoxy-6-phospho-D-gluconate <=> D-Glyceraldehyde 3-phosphate + Pyruvate (R05605, EC 4.1.2.14). Catalysed by 2-dehydro-3-deoxyphosphogluconate aldolase / (4S)-4-hydroxy-2-oxoglutarate aldolase: eda (CH47_1735).

## Glycine cleavage system (module M00621, complete in this genome)
1. Glycine + Lipoylprotein <=> [Protein]-S8-aminomethyldihydrolipoyllysine + CO2 (R03425, EC 1.4.4.2). Catalysed by glycine cleavage system P protein (glycine dehydrogenase): gcvP (CH47_160).
2. [Protein]-S8-aminomethyldihydrolipoyllysine + Tetrahydrofolate <=> Dihydrolipoylprotein + 5,10-Methylenetetrahydrofolate + Ammonia (R04125, EC 2.1.2.10). Catalysed by glycine cleavage system T protein (aminomethyltransferase): gcvT (CH47_158).
3. Dihydrolipoylprotein => Lipoylprotein. Dihydrolipoylprotein + NAD+ <=> Lipoylprotein + NADH + H+ (R03815, EC 1.8.1.4). Catalysed by dihydrolipoyl dehydrogenase: lpdA, CH47_3366.
4. From the substrate of step 2: Glycine + Tetrahydrofolate => Ammonia + 5,10-Methylenetetrahydrofolate. Glycine + Tetrahydrofolate + NAD+ <=> 5,10-Methylenetetrahydrofolate + Ammonia + CO2 + NADH + H+ (R01221, EC 1.4.1.27). Catalysed by glycine cleavage system P protein (glycine dehydrogenase): gcvP; dihydrolipoyl dehydrogenase: lpdA, CH47_3366; glycine cleavage system T protein (aminomethyltransferase): gcvT; glycine cleavage system H protein: gcvH (CH47_159).

## Serine biosynthesis, glycerate-3P => serine (module M00020, complete in this genome)
1. 3-Phospho-D-glycerate => 3-Phosphonooxypyruvate. 3-Phospho-D-glycerate + NAD+ <=> 3-Phosphonooxypyruvate + NADH + H+ (R01513, EC 1.1.1.95). Catalysed by D-3-phosphoglycerate dehydrogenase / 2-oxoglutarate reductase: serA (CH47_151), CH47_1948.
2. 3-Phosphonooxypyruvate => O-Phospho-L-serine. O-Phospho-L-serine + 2-Oxoglutarate <=> 3-Phosphonooxypyruvate + L-Glutamate (R04173, EC 2.6.1.52). Catalysed by phosphoserine aminotransferase: serC (CH47_986).
3. O-Phospho-L-serine => L-Serine. O-Phospho-L-serine + H2O <=> L-Serine + Orthophosphate (R00582, EC 3.1.3.3). Catalysed by phosphoserine phosphatase: serB (CH47_2898).

## Pyruvate oxidation, pyruvate => acetyl-CoA (module M00307, complete in this genome)
1. Pyruvate + Thiamin diphosphate => 2-(alpha-Hydroxyethyl)thiamine diphosphate. Pyruvate + Thiamin diphosphate <=> 2-(alpha-Hydroxyethyl)thiamine diphosphate + CO2 (R00014, EC 1.2.4.1). Catalysed by pyruvate dehydrogenase E1 component: aceE (CH47_2785).
2. 2-(alpha-Hydroxyethyl)thiamine diphosphate + Enzyme N6-(lipoyl)lysine <=> [Dihydrolipoyllysine-residue acetyltransferase] S-acetyldihydrolipoyllysine + Thiamin diphosphate (R03270, EC 1.2.4.1). Catalysed by pyruvate dehydrogenase E1 component: aceE.
3. [Dihydrolipoyllysine-residue acetyltransferase] S-acetyldihydrolipoyllysine => Acetyl-CoA + Enzyme N6-(dihydrolipoyl)lysine. Acetyl-CoA + Enzyme N6-(dihydrolipoyl)lysine <=> CoA + [Dihydrolipoyllysine-residue acetyltransferase] S-acetyldihydrolipoyllysine (R02569, EC 2.3.1.12). Catalysed by pyruvate dehydrogenase E2 component (dihydrolipoyllysine-residue acetyltransferase): aceF (CH47_2784).
  Alternative to steps 1-3: Pyruvate => Acetyl-CoA. Pyruvate + CoA + NAD+ <=> Acetyl-CoA + CO2 + NADH + H+ (R00209, EC 1.2.1.104). Catalysed by pyruvate dehydrogenase E1 component: aceE; dihydrolipoyl dehydrogenase: lpdA, CH47_3366; pyruvate dehydrogenase E2 component (dihydrolipoyllysine-residue acetyltransferase): aceF. Alternatively: 2 Reduced ferredoxin + Acetyl-CoA + CO2 + 2 H+ <=> 2 Oxidized ferredoxin + Pyruvate + CoA (R01196, EC 1.2.7.1). Catalysed by pyruvate-ferredoxin/flavodoxin oxidoreductase: nifJ (CH47_1534). Alternatively: Pyruvate + CoA + Oxidized flavodoxin <=> Acetyl-CoA + CO2 + Reduced flavodoxin (R10866, EC 1.2.8.1). Catalysed by pyruvate-ferredoxin/flavodoxin oxidoreductase: nifJ.
4. Enzyme N6-(dihydrolipoyl)lysine => Enzyme N6-(lipoyl)lysine. Reaction R07618 (lpdA, CH47_3366), as in step 6 of module M00009.

## Cysteine biosynthesis, serine => cysteine (module M00021, complete in this genome)
1. L-Serine => O-Acetyl-L-serine. L-Serine + Acetyl-CoA <=> O-Acetyl-L-serine + CoA (R00586, EC 2.3.1.30). Catalysed by serine O-acetyltransferase: cysE (CH47_3414).
2. O-Acetyl-L-serine + Hydrogen sulfide => L-Cysteine. O-Acetyl-L-serine + Hydrogen sulfide <=> L-Cysteine + Acetate (R00897, EC 2.5.1.47). Catalysed by cysteine synthase: CH47_2499, cysK (CH47_604).

## Phosphate acetyltransferase-acetate kinase pathway, acetyl-CoA => acetate (module M00579, complete in this genome)
1. Acetyl-CoA <=> Acetyl phosphate. Acetyl-CoA + Orthophosphate <=> CoA + Acetyl phosphate (R00230, EC 2.3.1.8). Catalysed by phosphate acetyltransferase: pta (CH47_752).
2. Acetyl phosphate <=> Acetate. ATP + Acetate <=> ADP + Acetyl phosphate (R00315, EC 2.7.2.1). Catalysed by acetate kinase: ackA (CH47_753).

## Reductive pentose phosphate cycle (Calvin cycle) (module M00165, partly present)
1. CO2 + D-Ribulose 1,5-bisphosphate => 3-Phospho-D-glycerate. Reaction R00024. No gene is listed for this step.
2. 3-Phospho-D-glycerate <=> 3-Phospho-D-glyceroyl phosphate. Reaction R01512 (pgk), as in step 7 of module M00001.
3. 3-Phospho-D-glyceroyl phosphate <=> D-Glyceraldehyde 3-phosphate. Reaction R01061 (gap), as in step 6 of module M00001.
4. D-Glyceraldehyde 3-phosphate <=> Glycerone phosphate. Reaction R01015 (tpiA), as in step 5 of module M00001.
5. D-Glyceraldehyde 3-phosphate + Glycerone phosphate <=> D-Fructose 1,6-bisphosphate. Reaction R01068 (fbaA), as in step 4 of module M00001.
6. D-Fructose 1,6-bisphosphate => D-Fructose 6-phosphate. D-Fructose 1,6-bisphosphate + H2O <=> D-Fructose 6-phosphate + Orthophosphate (R00762, EC 3.1.3.11). Catalysed by fructose-1,6-bisphosphatase II: glpX (CH47_3400); fructose-1,6-bisphosphatase I: fbp (CH47_3065).
7. D-Fructose 6-phosphate + D-Glyceraldehyde 3-phosphate <=> D-Erythrose 4-phosphate + D-Xylulose 5-phosphate. Reaction R01067 (tkt, CH47_2663, CH47_2664), as in step 8 of module M00004.
8. D-Erythrose 4-phosphate + Glycerone phosphate => Sedoheptulose 1,7-bisphosphate. Sedoheptulose 1,7-bisphosphate <=> Glycerone phosphate + D-Erythrose 4-phosphate (R01829, EC 4.1.2.13). Catalysed by fructose-bisphosphate aldolase, class II: fbaA.
9. From the product of step 7: D-Erythrose 4-phosphate + D-Fructose 6-phosphate <=> Sedoheptulose 7-phosphate + D-Glyceraldehyde 3-phosphate. Reaction R08575 (tal), as in step 7 of module M00004.
10. From the product of step 8: Sedoheptulose 1,7-bisphosphate => Sedoheptulose 7-phosphate. Reaction R01845. No gene is listed for this step.
11. Sedoheptulose 7-phosphate + D-Glyceraldehyde 3-phosphate <=> D-Ribose 5-phosphate + D-Xylulose 5-phosphate. Reaction R01641 (tkt, CH47_2663, CH47_2664), as in step 6 of module M00004.
12. D-Ribose 5-phosphate <=> D-Ribulose 5-phosphate. Reaction R01056 (rpiA), as in step 5 of module M00004.
13. From the product of step 11: D-Xylulose 5-phosphate <=> D-Ribulose 5-phosphate. Reaction R01529 (rpe), as in step 4 of module M00004.
14. D-Ribulose 5-phosphate => D-Ribulose 1,5-bisphosphate. ATP + D-Ribulose 5-phosphate <=> ADP + D-Ribulose 1,5-bisphosphate (R01523, EC 2.7.1.19). Catalysed by phosphoribulokinase: CH47_3779.

## Reductive citrate cycle (Arnon-Buchanan cycle) (module M00173, partly present)
1. Acetyl-CoA <=> Pyruvate. Reaction R01196 (nifJ), as in the alternative to steps 1-3 of module M00307. Alternatively: Reaction R10866 (nifJ), as in the alternative to steps 1-3 of module M00307.
2. Pyruvate => Phosphoenolpyruvate. ATP + Pyruvate + H2O <=> AMP + Phosphoenolpyruvate + Orthophosphate (R00199, EC 2.7.9.2). Catalysed by pyruvate, water dikinase: ppsA (CH47_1612).
3. Phosphoenolpyruvate => Oxaloacetate. Orthophosphate + Oxaloacetate <=> H2O + Phosphoenolpyruvate + CO2 (R00345, EC 4.1.1.31). Catalysed by phosphoenolpyruvate carboxylase: CH47_3381.
4. Oxaloacetate <=> (S)-Malate. Reaction R00342 (mdh), as in step 10 of module M00009.
5. (S)-Malate <=> Fumarate. Reaction R01082 (fumA, fumB, fumC), as in step 9 of module M00009.
6. Fumarate <=> Succinate. Reaction R02164 (sdhA, sdhB, sdhC, sdhD, frdA, frdB, frdC, frdD), as in step 8 of module M00009.
7. Succinate <=> Succinyl-CoA. Reaction R00405 (sucD, sucC), as in step 7 of module M00009.
8. Succinyl-CoA <=> 2-Oxoglutarate. Reaction R01197. No gene is listed for this step.
9. 2-Oxoglutarate <=> Isocitrate. Reaction R00267 (icd), as in step 3 of module M00009.
10. Isocitrate => cis-Aconitate. Reaction R01900 (acnB, acnA), as in step 2 of module M00009.
11. cis-Aconitate => Citrate. Reaction R01325 (acnB, acnA), as in step 2 of module M00009.
12. Citrate => (3S)-Citryl-CoA. Reaction R01322. No gene is listed for this step.
13. (3S)-Citryl-CoA => Oxaloacetate + Acetyl-CoA. Reaction R00354. No gene is listed for this step.

## Further reactions
  Acetyl-CoA => Malonyl-CoA. ATP + Acetyl-CoA + HCO3- <=> ADP + Orthophosphate + Malonyl-CoA (R00742, EC 6.4.1.2). Catalysed by acetyl-CoA carboxylase, biotin carboxylase subunit: accC (CH47_3980); acetyl-CoA carboxylase carboxyl transferase subunit alpha: accA (CH47_275); acetyl-CoA carboxylase carboxyl transferase subunit beta: accD (CH47_729); acetyl-CoA carboxylase biotin carboxyl carrier protein: accB (CH47_3981).
  3-Hydroxypropionyl-CoA => Propenoyl-CoA. 3-Hydroxypropionyl-CoA <=> Propenoyl-CoA + H2O (R03045, EC 4.2.1.17). Catalysed by 3-hydroxyacyl-CoA dehydrogenase / enoyl-CoA hydratase / 3-hydroxybutyryl-CoA epimerase: fadJ (CH47_694); 3-hydroxyacyl-CoA dehydrogenase / enoyl-CoA hydratase / 3-hydroxybutyryl-CoA epimerase / enoyl-CoA isomerase: fadB (CH47_3217).
  (R)-Methylmalonyl-CoA <=> Succinyl-CoA (R00833, EC 5.4.99.2). Catalysed by methylmalonyl-CoA mutase: CH47_1330.
  Crotonoyl-CoA <=> (S)-3-Hydroxybutanoyl-CoA. (S)-3-Hydroxybutanoyl-CoA <=> Crotonoyl-CoA + H2O (R03026, EC 4.2.1.17). Catalysed by 3-hydroxyacyl-CoA dehydrogenase / enoyl-CoA hydratase / 3-hydroxybutyryl-CoA epimerase: fadJ; 3-hydroxyacyl-CoA dehydrogenase / enoyl-CoA hydratase / 3-hydroxybutyryl-CoA epimerase / enoyl-CoA isomerase: fadB.
  (S)-3-Hydroxybutanoyl-CoA <=> Acetoacetyl-CoA. (S)-3-Hydroxybutanoyl-CoA + NAD+ <=> Acetoacetyl-CoA + NADH + H+ (R01975, EC 1.1.1.35). Catalysed by 3-hydroxyacyl-CoA dehydrogenase / enoyl-CoA hydratase / 3-hydroxybutyryl-CoA epimerase: fadJ; 3-hydroxyacyl-CoA dehydrogenase / enoyl-CoA hydratase / 3-hydroxybutyryl-CoA epimerase / enoyl-CoA isomerase: fadB.
  Hydrogen peroxide => Oxygen. 2 Hydrogen peroxide <=> Oxygen + 2 H2O (R00009, EC 1.11.1.6). Catalysed by catalase: katA (CH47_799).
  Glycine => L-Serine. 5,10-Methylenetetrahydrofolate + Glycine + H2O <=> Tetrahydrofolate + L-Serine (R00945, EC 2.1.2.1). Catalysed by glycine hydroxymethyltransferase: glyA (CH47_462).
  (S)-Malate <=> Pyruvate. (S)-Malate + NAD+ <=> Pyruvate + CO2 + NADH + H+ (R00214, EC 1.1.1.38). Catalysed by malate dehydrogenase (oxaloacetate-decarboxylating): CH47_2145.
  Acetate => Acetyl-CoA. ATP + Acetate + CoA <=> AMP + Diphosphate + Acetyl-CoA (R00235, EC 6.2.1.1). Catalysed by acetyl-CoA synthetase: acs (CH47_3164).
  CO2 => Formate. CO2 + Hydrogen <=> Formate (R12754, EC 1.17.98.5). Catalysed by formate dehydrogenase (hydrogenase) / hydrogen-dependent carbon dioxide reductase: CH47_2161.
  Formate + Tetrahydrofolate => 10-Formyltetrahydrofolate. Tetrahydrofolate + Formate + ATP <=> ADP + Orthophosphate + 10-Formyltetrahydrofolate (R00943, EC 6.3.4.3). Catalysed by formate--tetrahydrofolate ligase: CH47_1433.
  10-Formyltetrahydrofolate => 5,10-Methenyltetrahydrofolate. 5,10-Methenyltetrahydrofolate + H2O <=> 10-Formyltetrahydrofolate + H+ (R01655, EC 3.5.4.9). Catalysed by methylenetetrahydrofolate dehydrogenase (NADP+) / methenyltetrahydrofolate cyclohydrolase: folD (CH47_2422).
  5,10-Methenyltetrahydrofolate => 5,10-Methylenetetrahydrofolate. 5,10-Methylenetetrahydrofolate + NADP+ <=> 5,10-Methenyltetrahydrofolate + NADPH (R01220, EC 1.5.1.5). Catalysed by methylenetetrahydrofolate dehydrogenase (NADP+) / methenyltetrahydrofolate cyclohydrolase: folD.
  5,10-Methylenetetrahydrofolate => 5-Methyltetrahydrofolate. 5-Methyltetrahydrofolate + NAD+ <=> 5,10-Methylenetetrahydrofolate + NADH + H+ (R07168, EC 1.5.1.54). Catalysed by methylenetetrahydrofolate reductase (NADH): metF (CH47_3383).
  3-Oxopropanoate => Acetyl-CoA. 3-Oxopropanoate + CoA + NAD+ <=> Acetyl-CoA + CO2 + NADH + H+ (R00705, EC 1.2.1.18, 1.2.1.27). Catalysed by malonate-semialdehyde dehydrogenase (acetylating) / methylmalonate-semialdehyde dehydrogenase: mmsA (CH47_3701).
  3-Oxopropanoate => Acetyl-CoA. 3-Oxopropanoate + CoA + NADP+ <=> Acetyl-CoA + CO2 + NADPH + H+ (R00706, EC 1.2.1.18). Catalysed by malonate-semialdehyde dehydrogenase (acetylating) / methylmalonate-semialdehyde dehydrogenase: mmsA.
  2-Dehydro-3-deoxy-D-gluconate => 2-Dehydro-3-deoxy-6-phospho-D-gluconate. ATP + 2-Dehydro-3-deoxy-D-gluconate <=> ADP + 2-Dehydro-3-deoxy-6-phospho-D-gluconate (R01541, EC 2.7.1.45). Catalysed by 2-dehydro-3-deoxygluconokinase: CH47_3668.
  Oxaloacetate => Phosphoenolpyruvate. ATP + Oxaloacetate <=> ADP + Phosphoenolpyruvate + CO2 (R00341, EC 4.1.1.49). Catalysed by phosphoenolpyruvate carboxykinase (ATP): pckA (CH47_3745).
  (S)-Malate <=> Pyruvate + CO2. (S)-Malate + NADP+ <=> Pyruvate + CO2 + NADPH + H+ (R00216, EC 1.1.1.40). Catalysed by malate dehydrogenase (oxaloacetate-decarboxylating)(NADP+): maeB (CH47_577).
  D-Ribose 5-phosphate <=> 5-Phospho-alpha-D-ribose 1-diphosphate. ATP + D-Ribose 5-phosphate <=> AMP + 5-Phospho-alpha-D-ribose 1-diphosphate (R01049, EC 2.7.6.1). Catalysed by ribose-phosphate pyrophosphokinase: prs (CH47_1786).
  L-Glutamate => L-threo-3-Methylaspartate. L-threo-3-Methylaspartate <=> L-Glutamate (R00262, EC 5.4.99.1). Catalysed by methylaspartate mutase sigma subunit: mamA (CH47_3691); methylaspartate mutase epsilon subunit: CH47_3689.
  L-threo-3-Methylaspartate => Mesaconate. L-threo-3-Methylaspartate <=> Mesaconate + Ammonia (R03696, EC 4.3.1.2). Catalysed by methylaspartate ammonia-lyase: CH47_3688.
  (Z)-But-2-ene-1,2,3-tricarboxylate <=> (2S,3R)-3-Hydroxybutane-1,2,3-tricarboxylate. (2S,3R)-3-Hydroxybutane-1,2,3-tricarboxylate <=> (Z)-But-2-ene-1,2,3-tricarboxylate + H2O (R04425, EC 4.2.1.99). Catalysed by aconitate hydratase 2 / 2-methylisocitrate dehydratase: acnB; aconitate hydratase A / 2-methylisocitrate dehydratase: acnA.
  Crotonoyl-CoA => Butanoyl-CoA. Butanoyl-CoA + NAD+ <=> Crotonoyl-CoA + NADH + H+ (R01171, EC 1.3.1.44). Catalysed by enoyl-[acyl-carrier protein] reductase / trans-2-enoyl-CoA reductase (NAD+): CH47_3544.
  2-Oxoglutarate => Succinyl-CoA. 2-Oxoglutarate + CoA + NAD+ <=> Succinyl-CoA + CO2 + NADH + H+ (R08549, EC 1.2.1.105). Catalysed by 2-oxoglutarate dehydrogenase E1 component: sucA; dihydrolipoyl dehydrogenase: lpdA, CH47_3366; 2-oxoglutarate dehydrogenase E2 component (dihydrolipoamide succinyltransferase): sucB.
  alpha-D-Glucose 6-phosphate <=> beta-D-Fructose 6-phosphate (R02740, EC 5.3.1.9). Catalysed by glucose-6-phosphate isomerase: pgi.
  L-Serine => Ammonia + Pyruvate. L-Serine <=> Pyruvate + Ammonia (R00220, EC 4.3.1.17, 4.3.1.19). Catalysed by L-serine dehydratase: CH47_1178, CH47_890; threonine dehydratase: ilvA (CH47_3138), ilvA (CH47_3339), CH47_3556.
  Formate => CO2. Formate + NAD+ <=> H+ + CO2 + NADH (R00519, EC 1.17.1.9). Catalysed by formate dehydrogenase major subunit: CH47_3593, CH47_3594; formate dehydrogenase iron-sulfur subunit: fdxH (CH47_3595); formate dehydrogenase subunit gamma: CH47_3596.
  D-Gluconic acid => 6-Phospho-D-gluconate. ATP + D-Gluconic acid <=> ADP + 6-Phospho-D-gluconate (R01737, EC 2.7.1.12). Catalysed by gluconokinase: CH47_3712, CH47_780.
  Formaldehyde => Formate. S-Formylglutathione + H2O <=> Formate + Glutathione (R00527, EC 3.1.2.12). Catalysed by S-formylglutathione hydrolase: fghA (CH47_2173).
  Formaldehyde => Formate. S-(Hydroxymethyl)glutathione + NAD+ <=> S-Formylglutathione + NADH + H+ (R06983, EC 1.1.1.284). Catalysed by S-(hydroxymethyl)glutathione dehydrogenase / alcohol dehydrogenase: CH47_2172.

## Modules complete in this genome
  Serine biosynthesis, glycerate-3P => serine (M00020)
  Cysteine biosynthesis, serine => cysteine (M00021)
  Citrate cycle, first carbon oxidation, oxaloacetate => 2-oxoglutarate (M00010)
  Citrate cycle, second carbon oxidation, 2-oxoglutarate => oxaloacetate (M00011)
  Glyoxylate cycle (M00012)
  Glycolysis, core module involving three-carbon compounds (M00002)
  Pentose phosphate pathway (Pentose phosphate cycle) (M00004)
  PRPP biosynthesis, ribose-5P => PRPP (M00005)
  Pentose phosphate pathway, oxidative phase, glucose-6P => ribulose-5P (M00006)
  Glycolysis (Embden-Meyerhof pathway), glucose => pyruvate (M00001)
  Pentose phosphate pathway, non-oxidative phase, fructose-6P => ribose-5P (M00007)
  Entner-Doudoroff pathway, glucose-6P => glyceraldehyde-3P + pyruvate (M00008)
  Citrate cycle (TCA cycle, Krebs cycle) (M00009)
  Glycine cleavage system (M00621)
  Phosphate acetyltransferase-acetate kinase pathway, acetyl-CoA => acetate (M00579)
  CAM (Crassulacean acid metabolism), dark (M00168)
  Pyruvate oxidation, pyruvate => acetyl-CoA (M00307)
